output_orthofinder_from_LF82 (PaulineGHG/aucomana): gallate degradation III (anaerobic)
Organism: an organism or community that the file does not name
4 reactions and 5 genes.

1. acetate kinase (ACETATEKIN-RXN)
   ATP + acetate ⇌ ADP + acetyl phosphate  (cytosol)
   Genes: (ECIAI1_2371) or (ECIAI1_3264)

2. Phosphate acetyltransferase (PHOSACETYLTRANS-RXN)
   phosphate + acetyl-CoA ⇌ acetyl phosphate + coenzyme A  (cytosol)
   Genes: ECIAI1_2372

3. acetate CoA-transferase (R11-RXN)
   butanoyl-CoA + acetate ⇌ butanoate + acetyl-CoA  (cytosol)
   Genes: (ECIAI1_1490) or (ECIAI1_1491)

4. acetate CoA-transferase (R8-RXN)
   3-hydroxy-5-oxohexanoyl-CoA + acetate → 3-hydroxy-5-oxohexanoate + acetyl-CoA  (cytosol)
   Genes: (ECIAI1_1490) or (ECIAI1_1491)

Genes: ECIAI1_2371, ECIAI1_3264, ECIAI1_2372, ECIAI1_1490, ECIAI1_1491